Metabolic pathways - Shewanella sp. MR-7 (part 5 of 8)
KEGG pathway shm01100
Organism: Shewanella sp. MR-7 (Prokaryotes > Bacteria > other Gammaproteobacteria > Shewanella)
Derived from the reference map by orthology, which does not show that the pathway is active here.
Only part of this genome's gene assignments is listed here.

[De novo pyrimidine biosynthesis, glutamine (+ PRPP) => UMP (module M00051, partly present)]
2) Carbamoyl phosphate <=> N-Carbamoyl-L-aspartate. Carbamoyl phosphate + L-Aspartate <=> Orthophosphate + N-Carbamoyl-L-aspartate (R01397, EC 2.1.3.2). Catalysed by aspartate carbamoyltransferase catalytic subunit: Shewmr7_2974.
3) N-Carbamoyl-L-aspartate <=> (S)-Dihydroorotate. (S)-Dihydroorotate + H2O <=> N-Carbamoyl-L-aspartate (R01993, EC 3.5.2.3). Catalysed by dihydroorotase: Shewmr7_3162.
4) (S)-Dihydroorotate <=> Orotate. (S)-Dihydroorotate + Quinone <=> Orotate + Hydroquinone (R01868, EC 1.3.5.2). Catalysed by dihydroorotate dehydrogenase: Shewmr7_1756.
5) Orotate + 5-Phospho-alpha-D-ribose 1-diphosphate <=> Orotidine 5'-phosphate. Orotidine 5'-phosphate + Diphosphate <=> Orotate + 5-Phospho-alpha-D-ribose 1-diphosphate (R01870, EC 2.4.2.10). Catalysed by orotate phosphoribosyltransferase: Shewmr7_0353.
6) Orotidine 5'-phosphate <=> UMP. Orotidine 5'-phosphate <=> UMP + CO2 (R00965, EC 4.1.1.23). Catalysed by orotidine-5'-phosphate decarboxylase: Shewmr7_2050.

[Arginine biosynthesis, glutamate => acetylcitrulline => arginine (module M00845, partly present)]
1) L-Glutamate <=> N-Acetyl-L-glutamate. Acetyl-CoA + L-Glutamate <=> CoA + N-Acetyl-L-glutamate (R00259, EC 2.3.1.1). Catalysed by amino-acid N-acetyltransferase: Shewmr7_0362.
2) N-Acetyl-L-glutamate <=> N-Acetyl-L-glutamate 5-phosphate. ATP + N-Acetyl-L-glutamate <=> ADP + N-Acetyl-L-glutamate 5-phosphate (R02649, EC 2.7.2.8). Catalysed by acetylglutamate kinase: Shewmr7_0237.
3) N-Acetyl-L-glutamate 5-phosphate <=> N-Acetyl-L-glutamate 5-semialdehyde. N-Acetyl-L-glutamate 5-semialdehyde + Orthophosphate + NADP+ <=> N-Acetyl-L-glutamate 5-phosphate + NADPH + H+ (R03443, EC 1.2.1.38). Catalysed by N-acetyl-gamma-glutamyl-phosphate reductase: Shewmr7_0236.
4) N-Acetyl-L-glutamate 5-semialdehyde <=> N-Acetylornithine. N-Acetylornithine + 2-Oxoglutarate <=> N-Acetyl-L-glutamate 5-semialdehyde + L-Glutamate (R02283, EC 2.6.1.11). Catalysed by acetylornithine/N-succinyldiaminopimelate aminotransferase: Shewmr7_3419.
5) N-Acetylornithine + Carbamoyl phosphate <=> N-Acetyl-L-citrulline. Reaction R07245.
6) N-Acetyl-L-citrulline <=> L-Citrulline. Reaction R09107.
7) L-Citrulline + L-Aspartate <=> N-(L-Arginino)succinate. Reaction R01954 (Shewmr7_0239), as in step 2 of module M00844.
8) N-(L-Arginino)succinate <=> L-Arginine + Fumarate. Reaction R01086 (Shewmr7_0240), as in step 3 of module M00844.

[Pantothenate biosynthesis, valine/L-aspartate => pantothenate (module M00119, partly present)]
1) L-Valine <=> 3-Methyl-2-oxobutanoic acid. Reaction R01214 (Shewmr7_0310), as in step 5 of module M00019.
2) 3-Methyl-2-oxobutanoic acid <=> 2-Dehydropantoate. 5,10-Methylenetetrahydrofolate + 3-Methyl-2-oxobutanoic acid + H2O <=> Tetrahydrofolate + 2-Dehydropantoate (R01226, EC 2.1.2.11). Catalysed by 3-methyl-2-oxobutanoate hydroxymethyltransferase: Shewmr7_3296.
3) 2-Dehydropantoate <=> (R)-Pantoate. (R)-Pantoate + NADP+ <=> 2-Dehydropantoate + NADPH + H+ (R02472, EC 1.1.1.169). Catalysed by 2-dehydropantoate 2-reductase: Shewmr7_0809.
4) New starting compound: L-Aspartate <=> beta-Alanine. L-Aspartate <=> beta-Alanine + CO2 (R00489, EC 4.1.1.11). Catalysed by aspartate 1-decarboxylase: Shewmr7_2588.
5) (R)-Pantoate + beta-Alanine <=> Pantothenate. ATP + (R)-Pantoate + beta-Alanine <=> AMP + Diphosphate + Pantothenate (R02473, EC 6.3.2.1). Catalysed by pantoate--beta-alanine ligase: Shewmr7_3297.

[Dissimilatory nitrate reduction, nitrate => ammonia (module M00530, partly present)]
1) Nitrate <=> Nitrite. Nitrite + Acceptor + H2O <=> Nitrate + Reduced acceptor (R00798, EC 1.7.99.-). Catalysed by nitrate reductase / nitrite oxidoreductase, alpha subunit: Shewmr7_2302; nitrate reductase / nitrite oxidoreductase, beta subunit: Shewmr7_2303; nitrate reductase gamma subunit: Shewmr7_2305; nitrate reductase (cytochrome): Shewmr7_2135, Shewmr7_3318; nitrate reductase (cytochrome), electron transfer subunit: Shewmr7_2134, Shewmr7_3321. Alternatively: Nitrate + Hydroquinone <=> Nitrite + Quinone + H2O (R09497, EC 1.7.5.1). Catalysed by nitrate reductase / nitrite oxidoreductase, alpha subunit: Shewmr7_2302; nitrate reductase / nitrite oxidoreductase, beta subunit: Shewmr7_2303; nitrate reductase gamma subunit: Shewmr7_2305. Alternatively: 2 Ferrocytochrome + Nitrate <=> 2 Ferricytochrome + Nitrite + H2O (R03071, EC 1.9.6.1). Catalysed by nitrate reductase (cytochrome): Shewmr7_2135, Shewmr7_3318.
2) Nitrite <=> Ammonia. Ammonia + 2 H2O + 6 Ferricytochrome c <=> Nitrite + 6 Ferrocytochrome c + 6 H+ (R05712, EC 1.7.2.2). Catalysed by nitrite reductase (cytochrome c-552): respiratory (Shewmr7_3363).

[Arginine succinyltransferase pathway, arginine => glutamate (module M00879, partly present)]
1) L-Arginine <=> N2-Succinyl-L-arginine. Succinyl-CoA + L-Arginine <=> CoA + N2-Succinyl-L-arginine (R00832, EC 2.3.1.109). Catalysed by arginine N-succinyltransferase: Shewmr7_3418.
2) N2-Succinyl-L-arginine <=> N2-Succinyl-L-ornithine. N2-Succinyl-L-arginine + 2 H2O <=> N2-Succinyl-L-ornithine + CO2 + 2 Ammonia (R04189, EC 3.5.3.23). Catalysed by succinylarginine dihydrolase: Shewmr7_1659.
3) N2-Succinyl-L-ornithine <=> N-Succinyl-L-glutamate 5-semialdehyde. Reaction R04217.
4) N-Succinyl-L-glutamate 5-semialdehyde <=> N-Succinyl-L-glutamate. N-Succinyl-L-glutamate 5-semialdehyde + NAD+ + H2O <=> N-Succinyl-L-glutamate + NADH + H+ (R05049, EC 1.2.1.71). Catalysed by succinylglutamic semialdehyde dehydrogenase: Shewmr7_3417.
5) N-Succinyl-L-glutamate <=> L-Glutamate. N-Succinyl-L-glutamate + H2O <=> L-Glutamate + Succinate (R00411, EC 3.5.1.96). Catalysed by succinylglutamate desuccinylase: Shewmr7_1946.

[Adenine ribonucleotide degradation, AMP => Urate (module M00958, partly present)]
1) AMP <=> IMP. Reaction R00181.
2) IMP <=> Inosine. IMP + H2O <=> Inosine + Orthophosphate (R01126, EC 3.1.3.5, 3.1.3.-). Catalysed by 5'-nucleotidase: Shewmr7_1294; 5'-nucleotidase: Shewmr7_2454; 5'/3'-nucleotidase: Shewmr7_1191; 5'-nucleotidase / UDP-sugar diphosphatase: Shewmr7_2336; GMP/IMP 5'-nucleotidase: Shewmr7_0162.
3) From the substrate of step 1: AMP <=> Adenosine. AMP + H2O <=> Adenosine + Orthophosphate (R00183, EC 3.1.3.5). Catalysed by 5'-nucleotidase: Shewmr7_1294; 5'-nucleotidase: Shewmr7_2454; 5'/3'-nucleotidase: Shewmr7_1191; 5'-nucleotidase / UDP-sugar diphosphatase: Shewmr7_2336.
4) Adenosine <=> Inosine. Adenosine + H2O <=> Inosine + Ammonia (R01560, EC 3.5.4.4). Catalysed by adenosine deaminase: Shewmr7_4004; purine-nucleoside/S-methyl-5'-thioadenosine phosphorylase / adenosine deaminase: Shewmr7_3073.
5) Inosine <=> Hypoxanthine. Inosine + Orthophosphate <=> Hypoxanthine + alpha-D-Ribose 1-phosphate (R01863, EC 2.4.2.1). Catalysed by purine-nucleoside phosphorylase: Shewmr7_1105; purine-nucleoside/S-methyl-5'-thioadenosine phosphorylase / adenosine deaminase: Shewmr7_3073; purine/pyrimidine-nucleoside phosphorylase: Shewmr7_3759.
6) Hypoxanthine <=> Xanthine. Reaction R01768 or R01769.
7) Xanthine <=> Urate. Reaction R02103 or R02107.

[GABA (gamma-Aminobutyrate) shunt (module M00027, partly present)]
1) L-Glutamate <=> 4-Aminobutanoate. Reaction R00261.
2) 4-Aminobutanoate <=> Succinate semialdehyde. 4-Aminobutanoate + 2-Oxoglutarate <=> Succinate semialdehyde + L-Glutamate (R01648, EC 2.6.1.19). Catalysed by 4-aminobutyrate aminotransferase / (S)-3-amino-2-methylpropionate transaminase / 5-aminovalerate transaminase: Shewmr7_2994.
3) Succinate semialdehyde <=> Succinate. Succinate semialdehyde + NAD+ + H2O <=> Succinate + NADH + H+ (R00713, EC 1.2.1.16). Catalysed by succinate-semialdehyde dehydrogenase / glutarate-semialdehyde dehydrogenase: Shewmr7_2995. Alternatively: Succinate semialdehyde + NADP+ + H2O <=> Succinate + NADPH + H+ (R00714, EC 1.2.1.16, 1.2.1.79). Catalysed by succinate-semialdehyde dehydrogenase / glutarate-semialdehyde dehydrogenase: Shewmr7_2995.

[ADP-LDmanHep biosynthesis, sedoheptulose-7P => ADP-LDmanHep (module M00064, partly present)]
1) Sedoheptulose 7-phosphate <=> D-glycero-beta-D-manno-Heptose 7-phosphate. Reaction R05645.
2) D-glycero-beta-D-manno-Heptose 7-phosphate <=> D-glycero-beta-D-manno-Heptose 1,7-bisphosphate. ATP + D-glycero-beta-D-manno-Heptose 7-phosphate <=> ADP + D-glycero-beta-D-manno-Heptose 1,7-bisphosphate (R05646, EC 2.7.1.167). Catalysed by D-beta-D-heptose 7-phosphate kinase / D-beta-D-heptose 1-phosphate adenosyltransferase: Shewmr7_0886.
3) D-glycero-beta-D-manno-Heptose 1,7-bisphosphate <=> D-glycero-beta-D-manno-Heptose 1-phosphate. D-glycero-beta-D-manno-Heptose 1,7-bisphosphate + H2O <=> D-glycero-beta-D-manno-Heptose 1-phosphate + Orthophosphate (R05647, EC 3.1.3.82). Catalysed by D-glycero-D-manno-heptose 1,7-bisphosphate phosphatase: Shewmr7_1589.
4) D-glycero-beta-D-manno-Heptose 1-phosphate <=> ADP-D-glycero-beta-D-manno-heptose. ATP + D-glycero-beta-D-manno-Heptose 1-phosphate <=> Diphosphate + ADP-D-glycero-beta-D-manno-heptose (R05644, EC 2.7.7.70). Catalysed by D-beta-D-heptose 7-phosphate kinase / D-beta-D-heptose 1-phosphate adenosyltransferase: Shewmr7_0886.
5) ADP-D-glycero-beta-D-manno-heptose <=> ADP-L-glycero-beta-D-manno-heptose. Reaction R05176.

[Isoleucine biosynthesis, pyruvate => 2-oxobutanoate (module M00535, partly present)]
1) Pyruvate <=> (R)-2-Methylmalate. Reaction R07399.
2) (R)-2-Methylmalate <=> 2-Methylmaleate. (R)-2-Methylmalate <=> 2-Methylmaleate + H2O (R03896, EC 4.2.1.35). Catalysed by 3-isopropylmalate/(R)-2-methylmalate dehydratase large subunit: Shewmr7_0370; 3-isopropylmalate/(R)-2-methylmalate dehydratase small subunit: Shewmr7_0371.
3) 2-Methylmaleate <=> D-erythro-3-Methylmalate. 2-Methylmaleate + H2O <=> D-erythro-3-Methylmalate (R03898, EC 4.2.1.35). Catalysed by 3-isopropylmalate/(R)-2-methylmalate dehydratase large subunit: Shewmr7_0370; 3-isopropylmalate/(R)-2-methylmalate dehydratase small subunit: Shewmr7_0371.
4) D-erythro-3-Methylmalate <=> 2-Oxobutanoate. 2-Oxobutanoate + CO2 + NADH + H+ <=> D-erythro-3-Methylmalate + NAD+ (R00994, EC 1.1.1.85). Catalysed by 3-isopropylmalate dehydrogenase: Shewmr7_0369.

[Galactose degradation, Leloir pathway, galactose => alpha-D-glucose-1P (module M00632, partly present)]
1) D-Galactose <=> alpha-D-Galactose (R10619, EC 5.1.3.3). Catalysed by aldose 1-epimerase: Shewmr7_0543, Shewmr7_1989.
2) alpha-D-Galactose <=> alpha-D-Galactose 1-phosphate. ATP + alpha-D-Galactose <=> ADP + alpha-D-Galactose 1-phosphate (R01092, EC 2.7.1.6). Catalysed by galactokinase: Shewmr7_0544.
3) alpha-D-Galactose 1-phosphate + UDP-glucose <=> UDP-alpha-D-galactose + D-Glucose 1-phosphate. Reaction R00955.
4) UDP-alpha-D-galactose <=> UDP-glucose. UDP-glucose <=> UDP-alpha-D-galactose (R00291, EC 5.1.3.2). Catalysed by UDP-glucose 4-epimerase: Shewmr7_2676.

[Fatty acid biosynthesis, initiation (module M00082, partly present)]
1) Acetyl-CoA <=> Malonyl-CoA. Reaction R00742.
2) Malonyl-CoA <=> Malonyl-[acyl-carrier protein]. Malonyl-CoA + Acyl-carrier protein <=> CoA + Malonyl-[acyl-carrier protein] (R01626, EC 2.3.1.39). Catalysed by [acyl-carrier-protein] S-malonyltransferase: Shewmr7_2467.
3) From the substrate of step 1: Acetyl-CoA <=> Acetyl-[acyl-carrier protein]. Reaction R01624.
4) Acetyl-[acyl-carrier protein] + Malonyl-[acyl-carrier protein] <=> Acetoacetyl-[acp]. Reaction R04355 (Shewmr7_1487, Shewmr7_3688, Shewmr7_2464, Shewmr7_3691), as in step 1 of module M00083.
  Alternative to steps 3-4: Acetyl-CoA + Malonyl-[acyl-carrier protein] <=> Acetoacetyl-[acp]. Acetyl-CoA + Malonyl-[acyl-carrier protein] <=> Acetoacetyl-[acp] + CoA + CO2 (R10707, EC 2.3.1.180). Catalysed by 3-oxoacyl-[acyl-carrier-protein] synthase III: Shewmr7_1587, Shewmr7_2468.

[Cysteine biosynthesis, methionine => cysteine (module M00609, partly present)]
1) L-Methionine <=> S-Adenosyl-L-methionine. Reaction R00177 (Shewmr7_3251), as in step 1 of module M00034.
2) S-Adenosyl-L-methionine <=> S-Adenosyl-L-homocysteine. Reaction R10404.
3) S-Adenosyl-L-homocysteine <=> S-Ribosyl-L-homocysteine. S-Adenosyl-L-homocysteine + H2O <=> S-Ribosyl-L-homocysteine + Adenine (R00194, EC 3.2.2.9). Catalysed by adenosylhomocysteine nucleosidase: Shewmr7_2956.
4) S-Ribosyl-L-homocysteine <=> L-Homocysteine. S-Ribosyl-L-homocysteine <=> (S)-4,5-Dihydroxypentane-2,3-dione + L-Homocysteine (R01291, EC 4.4.1.21). Catalysed by S-ribosylhomocysteine lyase: Shewmr7_0972.
5) L-Homocysteine <=> L-Cystathionine. Reaction R10305.
6) L-Cystathionine <=> L-Cysteine. Reaction R01001.

[Guanine ribonucleotide degradation, GMP => Urate (module M00959, partly present)]
1) GMP <=> Guanosine. GMP + H2O <=> Guanosine + Orthophosphate (R01227, EC 3.1.3.5, 3.1.3.-). Catalysed by 5'-nucleotidase: Shewmr7_1294; 5'-nucleotidase: Shewmr7_2454; 5'/3'-nucleotidase: Shewmr7_1191; 5'-nucleotidase / UDP-sugar diphosphatase: Shewmr7_2336; GMP/IMP 5'-nucleotidase: Shewmr7_0162.
2) Guanosine <=> Guanine. Guanosine + Orthophosphate <=> Guanine + alpha-D-Ribose 1-phosphate (R02147, EC 2.4.2.1). Catalysed by purine-nucleoside phosphorylase: Shewmr7_1105; purine-nucleoside/S-methyl-5'-thioadenosine phosphorylase / adenosine deaminase: Shewmr7_3073; purine/pyrimidine-nucleoside phosphorylase: Shewmr7_3759.
3) Guanine <=> Xanthine. Guanine + H2O <=> Xanthine + Ammonia (R01676, EC 3.5.4.3). Catalysed by guanine deaminase: Shewmr7_0136.
4) Xanthine <=> Urate. Reaction R02103 or R02107.

[Thiamine salvage pathway, HMP/HET => TMP (module M00899, partly present)]
1) 5-(2-Hydroxyethyl)-4-methylthiazole <=> 4-Methyl-5-(2-phosphooxyethyl)thiazole. Reaction R04448.
2) New starting compound: 4-Amino-5-hydroxymethyl-2-methylpyrimidine <=> 4-Amino-2-methyl-5-(phosphooxymethyl)pyrimidine. ATP + 4-Amino-5-hydroxymethyl-2-methylpyrimidine <=> ADP + 4-Amino-2-methyl-5-(phosphooxymethyl)pyrimidine (R03471, EC 2.7.1.49). Catalysed by hydroxymethylpyrimidine kinase / phosphomethylpyrimidine kinase / thiamine-phosphate diphosphorylase: Shewmr7_2096.
3) 4-Amino-2-methyl-5-(phosphooxymethyl)pyrimidine <=> 4-Amino-5-hydroxymethyl-2-methylpyrimidine diphosphate. Reaction R04509 (Shewmr7_2096), as in step 7 of module M00127.
4) 4-Amino-5-hydroxymethyl-2-methylpyrimidine diphosphate + 4-Methyl-5-(2-phosphooxyethyl)thiazole <=> Thiamin monophosphate. 4-Amino-5-hydroxymethyl-2-methylpyrimidine diphosphate + 4-Methyl-5-(2-phosphooxyethyl)thiazole <=> Diphosphate + Thiamin monophosphate (R03223, EC 2.5.1.3). Catalysed by hydroxymethylpyrimidine kinase / phosphomethylpyrimidine kinase / thiamine-phosphate diphosphorylase: Shewmr7_2096.

[C10-C20 isoprenoid biosynthesis, bacteria (module M00364, partly present)]
1) Dimethylallyl diphosphate + Isopentenyl diphosphate <=> Geranyl diphosphate. Dimethylallyl diphosphate + Isopentenyl diphosphate <=> Diphosphate + Geranyl diphosphate (R01658, EC 2.5.1.1). Catalysed by farnesyl diphosphate synthase: Shewmr7_2803.
2) Geranyl diphosphate + Isopentenyl diphosphate <=> trans,trans-Farnesyl diphosphate. Geranyl diphosphate + Isopentenyl diphosphate <=> Diphosphate + trans,trans-Farnesyl diphosphate (R02003, EC 2.5.1.10). Catalysed by farnesyl diphosphate synthase: Shewmr7_2803.
3) trans,trans-Farnesyl diphosphate + Isopentenyl diphosphate <=> Geranylgeranyl diphosphate. Reaction R02061.

[Glycogen degradation, glycogen => glucose-6P (module M00855, partly present)]
1) Starch <=> D-Glucose 1-phosphate. Starch + Orthophosphate <=> Amylose + D-Glucose 1-phosphate (R02111, EC 2.4.1.1). Catalysed by glycogen phosphorylase: Shewmr7_2834; 4-alpha-glucanotransferase: Shewmr7_2837.
2) D-Glucose 1-phosphate <=> D-Glucose 6-phosphate (R08639, EC 5.4.2.2). Catalysed by phosphoglucomutase: Shewmr7_1944.

[Further reactions]
  3-Hydroxypropionyl-CoA <=> Propenoyl-CoA. 3-Hydroxypropionyl-CoA <=> Propenoyl-CoA + H2O (R03045, EC 4.2.1.17). Catalysed by 3-hydroxyacyl-CoA dehydrogenase / enoyl-CoA hydratase / 3-hydroxybutyryl-CoA epimerase: Shewmr7_1473; 3-hydroxyacyl-CoA dehydrogenase / enoyl-CoA hydratase / 3-hydroxybutyryl-CoA epimerase / enoyl-CoA isomerase: Shewmr7_0016.
  Acetaldehyde <=> Acetyl-CoA. Acetaldehyde + CoA + NAD+ <=> Acetyl-CoA + NADH + H+ (R00228, EC 1.2.1.10). Catalysed by acetaldehyde dehydrogenase / alcohol dehydrogenase: Shewmr7_1758.
  3-Oxo-OPC8-CoA <=> OPC6-CoA. OPC6-CoA + Acetyl-CoA <=> CoA + 3-Oxo-OPC8-CoA (R07891, EC 2.3.1.16). Catalysed by acetyl-CoA acyltransferase: Shewmr7_0015, Shewmr7_1472.
  3-Oxo-OPC6-CoA <=> OPC4-CoA. OPC4-CoA + Acetyl-CoA <=> CoA + 3-Oxo-OPC6-CoA (R07895, EC 2.3.1.16). Catalysed by acetyl-CoA acyltransferase: Shewmr7_0015, Shewmr7_1472.
  3-Oxo-OPC4-CoA <=> (+)-7-Isojasmonic acid CoA. (+)-7-Isojasmonic acid CoA + Acetyl-CoA <=> CoA + 3-Oxo-OPC4-CoA (R07899, EC 2.3.1.16). Catalysed by acetyl-CoA acyltransferase: Shewmr7_0015, Shewmr7_1472.
  2-Oxoglutarate <=> L-Glutamate. L-Glutamate + NADP+ + H2O <=> 2-Oxoglutarate + Ammonia + NADPH + H+ (R00248, EC 1.4.1.13). Catalysed by glutamate synthase (NADPH) large chain: Shewmr7_2954; glutamate synthase (NADPH) small chain: Shewmr7_2955.
  trans-Anhydromevalonate 5-phosphate <=> Isopentenyl phosphate. trans-Anhydromevalonate 5-phosphate <=> Isopentenyl phosphate + CO2 (R12895, EC 4.1.1.126). Catalysed by flavin prenyltransferase: Shewmr7_0821.
  Phosphoenolpyruvate <=> Pyruvate. ATP + Pyruvate <=> ADP + Phosphoenolpyruvate (R00200, EC 2.7.1.40). Catalysed by pyruvate kinase: Shewmr7_1927.
  5-Aminopentanoate <=> 5-Oxopentanoate. 5-Aminopentanoate + 2-Oxoglutarate <=> 5-Oxopentanoate + L-Glutamate (R02274, EC 2.6.1.48). Catalysed by 4-aminobutyrate aminotransferase / (S)-3-amino-2-methylpropionate transaminase / 5-aminovalerate transaminase: Shewmr7_2994.
  5-Oxopentanoate <=> Glutarate. 5-Oxopentanoate + NAD+ + H2O <=> Glutarate + NADH + H+ (R02401, EC 1.2.1.20). Catalysed by succinate-semialdehyde dehydrogenase / glutarate-semialdehyde dehydrogenase: Shewmr7_2995.
  Uridine <=> alpha-D-Ribose 1-phosphate. Uridine + Orthophosphate <=> Uracil + alpha-D-Ribose 1-phosphate (R01876, EC 2.4.2.2, 2.4.2.3). Catalysed by uridine phosphorylase: Shewmr7_0447; purine/pyrimidine-nucleoside phosphorylase: Shewmr7_3759.
  5-Carboxy-2-pentenoyl-CoA <=> (3S)-3-Hydroxyadipyl-CoA. 5-Carboxy-2-pentenoyl-CoA + H2O <=> (3S)-3-Hydroxyadipyl-CoA (R06942, EC 4.2.1.17). Catalysed by 3-hydroxyacyl-CoA dehydrogenase / enoyl-CoA hydratase / 3-hydroxybutyryl-CoA epimerase: Shewmr7_1473; 3-hydroxyacyl-CoA dehydrogenase / enoyl-CoA hydratase / 3-hydroxybutyryl-CoA epimerase / enoyl-CoA isomerase: Shewmr7_0016.
  (3S)-3-Hydroxyadipyl-CoA <=> 3-Oxoadipyl-CoA. (3S)-3-Hydroxyadipyl-CoA + NAD+ <=> 3-Oxoadipyl-CoA + NADH + H+ (R06941, EC 1.1.1.35). Catalysed by 3-hydroxyacyl-CoA dehydrogenase / enoyl-CoA hydratase / 3-hydroxybutyryl-CoA epimerase: Shewmr7_1473; 3-hydroxyacyl-CoA dehydrogenase / enoyl-CoA hydratase / 3-hydroxybutyryl-CoA epimerase / enoyl-CoA isomerase: Shewmr7_0016.
  3-Oxoadipyl-CoA <=> Succinyl-CoA. Succinyl-CoA + Acetyl-CoA <=> CoA + 3-Oxoadipyl-CoA (R00829, EC 2.3.1.16). Catalysed by acetyl-CoA acyltransferase: Shewmr7_0015, Shewmr7_1472.
  Coproporphyrin III <=> Fe-coproporphyrin III. Fe-coproporphyrin III + 2 H+ <=> Coproporphyrin III + Fe2+ (R11329, EC 4.99.1.9). Catalysed by protoporphyrin/coproporphyrin ferrochelatase: Shewmr7_1268, Shewmr7_2320.
  3-Hydroxy-L-kynurenine <=> 3-Hydroxyanthranilate. 3-Hydroxy-L-kynurenine + H2O <=> 3-Hydroxyanthranilate + L-Alanine (R02668, EC 3.7.1.3). Catalysed by kynureninase: Shewmr7_3724.
  D-Mannose 6-phosphate <=> D-Mannose 1-phosphate (R01818, EC 5.4.2.8). Catalysed by phosphomannomutase: Shewmr7_2608.
  Oxaloacetate <=> L-Aspartate. L-Aspartate + 2-Oxoglutarate <=> Oxaloacetate + L-Glutamate (R00355, EC 2.6.1.1). Catalysed by aspartate aminotransferase: Shewmr7_2057.
  Pyruvate <=> L-Alanine. L-Alanine + 2-Oxoglutarate <=> Pyruvate + L-Glutamate (R00258, EC 2.6.1.2). Catalysed by alanine-synthesizing transaminase: Shewmr7_1935.
  Indoleglycerol phosphate <=> Indole. Indoleglycerol phosphate <=> Indole + D-Glyceraldehyde 3-phosphate (R02340, EC 4.2.1.20). Catalysed by tryptophan synthase alpha chain: Shewmr7_1523; tryptophan synthase beta chain: Shewmr7_1524.
  Nitric oxide <=> Nitrous oxide. 2 Nitric oxide + 2 Ferrocytochrome c + 2 H+ <=> Nitrous oxide + 2 Ferricytochrome c + H2O (R00294, EC 1.7.2.5). Catalysed by nitric oxide reductase subunit B: Shewmr7_0883.
  Acetate <=> Acetyl-CoA. ATP + Acetate + CoA <=> AMP + Diphosphate + Acetyl-CoA (R00235, EC 6.2.1.1). Catalysed by acetyl-CoA synthetase: Shewmr7_2434.
  5,10-Methylenetetrahydrofolate <=> 5-Methyltetrahydrofolate. 5-Methyltetrahydrofolate + NAD+ <=> 5,10-Methylenetetrahydrofolate + NADH + H+ (R07168, EC 1.5.1.54). Catalysed by methylenetetrahydrofolate reductase (NADH): Shewmr7_0514.
  Thiamin monophosphate <=> Thiamine. Thiamin monophosphate + H2O <=> Thiamine + Orthophosphate (R02135, EC 3.1.3.1, 3.1.3.100). Catalysed by alkaline phosphatase: Shewmr7_0583, Shewmr7_0584, Shewmr7_3334; ribosome biogenesis GTPase / thiamine phosphate phosphatase: Shewmr7_3440.
  UDP-N-acetyl-alpha-D-glucosamine <=> UDP-2-acetamido-2,6-dideoxy-beta-L-arabino-hexos-4-ulose. UDP-N-acetyl-alpha-D-glucosamine <=> UDP-2-acetamido-2,6-dideoxy-beta-L-arabino-hexos-4-ulose + H2O (R09697, EC 4.2.1.115). Catalysed by UDP-N-acetylglucosamine 4,6-dehydratase: Shewmr7_1385.
  Starch <=> Maltodextrin. Starch + n H2O <=> (n+1) Maltodextrin (R11261, EC 3.2.1.68). Catalysed by isoamylase: Shewmr7_2835.
  L-Threonine <=> 2-Oxobutanoate. L-Threonine <=> 2-Oxobutanoate + Ammonia (R00996, EC 4.3.1.19). Catalysed by threonine dehydratase: Shewmr7_3661.
  (Gal)1 (GlcNAc)2 (S)1 <=> (Gal)1 (GlcNAc)1 (S)1. G13074 + H2O <=> G01391 + N-Acetyl-D-glucosamine (R07809, EC 3.2.1.52). Catalysed by hexosaminidase: Shewmr7_3018.
  (Gal)1 (GlcNAc)2 (S)2 <=> (Gal)1 (GlcNAc)1 (S)1. G13073 + H2O <=> G01391 + N-Acetyl-D-glucosamine 6-sulfate (R07810, EC 3.2.1.52). Catalysed by hexosaminidase: Shewmr7_3018.
  L-Tryptophan <=> 7-Chloro-L-tryptophan. L-Tryptophan + FADH2 + Cl- + Oxygen + H+ <=> 7-Chloro-L-tryptophan + FAD + 2 H2O (R09570, EC 1.14.19.9). Catalysed by tryptophan 7-halogenase: Shewmr7_3023.
  Ammonia <=> L-Glutamine. ATP + L-Glutamate + Ammonia <=> ADP + Orthophosphate + L-Glutamine (R00253, EC 6.3.1.2). Catalysed by glutamine synthetase: Shewmr7_3001, Shewmr7_3719.
  2,4-Bis(acetamido)-2,4,6-trideoxy-beta-L-altropyranose <=> Pseudaminic acid. 2,4-Bis(acetamido)-2,4,6-trideoxy-beta-L-altropyranose + Phosphoenolpyruvate + H2O <=> Pseudaminic acid + Orthophosphate (R09841, EC 2.5.1.97). Catalysed by pseudaminic acid synthase: Shewmr7_1391.
  (2R)-3-Sulfolactate <=> 3-Sulfopyruvate. (2R)-3-Sulfolactate + NAD+ <=> 3-Sulfopyruvate + NADH + H+ (R07136, EC 1.1.1.37). Catalysed by malate dehydrogenase: Shewmr7_0614.
  3-Oxopropanoate <=> Acetyl-CoA. 3-Oxopropanoate + CoA + NAD+ <=> Acetyl-CoA + CO2 + NADH + H+ (R00705, EC 1.2.1.18, 1.2.1.27). Catalysed by malonate-semialdehyde dehydrogenase (acetylating) / methylmalonate-semialdehyde dehydrogenase: Shewmr7_2663, Shewmr7_3010.
  3-Oxopropanoate <=> Acetyl-CoA. 3-Oxopropanoate + CoA + NADP+ <=> Acetyl-CoA + CO2 + NADPH + H+ (R00706, EC 1.2.1.18). Catalysed by malonate-semialdehyde dehydrogenase (acetylating) / methylmalonate-semialdehyde dehydrogenase: Shewmr7_2663, Shewmr7_3010.
  O-Phospho-L-homoserine <=> L-Threonine. O-Phospho-L-homoserine + H2O <=> L-Threonine + Orthophosphate (R01466, EC 4.2.3.1). Catalysed by threonine synthase: Shewmr7_1211.
  Reduced FMN <=> FMN. Reduced FMN + NAD+ <=> FMN + NADH + H+ (R05705, EC 1.5.1.41). Catalysed by NAD(P)H-flavin reductase: Shewmr7_3526.
  L-Ribulose 5-phosphate <=> D-Xylulose 5-phosphate (R05850, EC 5.1.3.4). Catalysed by L-ribulose-5-phosphate 4-epimerase: Shewmr7_1996.
  Acetoacetate <=> (R)-3-Hydroxybutanoate. (R)-3-Hydroxybutanoate + NAD+ <=> Acetoacetate + NADH + H+ (R01361, EC 1.1.1.30). Catalysed by 3-hydroxybutyrate dehydrogenase: Shewmr7_0657.
  1-Dephospho-KDO2-lipid A <=> 1-PEtN-KDO2-lipid A. Phosphatidylethanolamine + 1-Dephospho-KDO2-lipid A <=> Diacylglycerol + 1-PEtN-KDO2-lipid A (R12202, EC 2.7.8.43). Catalysed by lipid A ethanolaminephosphotransferase: Shewmr7_1871.
  L-Serine <=> Pyruvate. L-Serine <=> Pyruvate + Ammonia (R00220, EC 4.3.1.17, 4.3.1.19). Catalysed by L-serine dehydratase: Shewmr7_1804; threonine dehydratase: Shewmr7_3661.
  8-Amino-7-(carboxyamino)nonanoate <=> Dethiobiotin. 8-Amino-7-(carboxyamino)nonanoate + ATP <=> Dethiobiotin + ADP + Orthophosphate (R12934, EC 6.3.3.3). Catalysed by dethiobiotin synthetase: Shewmr7_2428.
  Decaprenol phosphate + UDP-N-acetyl-D-glucosamine <=> GlcNAc-pyrophosphoryldecaprenol. UDP-N-acetyl-D-glucosamine + Decaprenol phosphate <=> UMP + GlcNAc-pyrophosphoryldecaprenol (R12075, EC 2.7.8.35). Catalysed by UDP-GlcNAc:undecaprenyl-phosphate/decaprenyl-phosphate GlcNAc-1-phosphate transferase: Shewmr7_1396, Shewmr7_1397.
  S,S-Dimethyl-beta-propiothetin <=> Dimethyl sulfide + Acrylic acid (R02574, EC 4.4.1.3). Catalysed by dimethylpropiothetin dethiomethylase: Shewmr7_2228.
  1D-myo-Inositol 3-phosphate <=> myo-Inositol. 1D-myo-Inositol 3-phosphate + H2O <=> myo-Inositol + Orthophosphate (R01187, EC 3.1.3.25). Catalysed by myo-inositol-1(or 4)-monophosphatase: Shewmr7_1815.
  L-Arginine <=> Agmatine. L-Arginine <=> Agmatine + CO2 (R00566, EC 4.1.1.19). Catalysed by arginine decarboxylase: Shewmr7_1632.
  gamma-Glutamyl-gamma-aminobutyraldehyde <=> 4-(L-gamma-Glutamylamino)butanoate. gamma-Glutamyl-gamma-aminobutyraldehyde + NAD+ + H2O <=> 4-(L-gamma-Glutamylamino)butanoate + NADH + H+ (R07417, EC 1.2.1.99). Catalysed by 4-(gamma-glutamylamino)butanal dehydrogenase: Shewmr7_3008.
  gamma-Glutamyl-gamma-aminobutyraldehyde <=> 4-(L-gamma-Glutamylamino)butanoate. gamma-Glutamyl-gamma-aminobutyraldehyde + NADP+ + H2O <=> 4-(L-gamma-Glutamylamino)butanoate + NADPH + H+ (R07418, EC 1.2.1.99). Catalysed by 4-(gamma-glutamylamino)butanal dehydrogenase: Shewmr7_3008.
  (S)-Malate <=> Pyruvate + CO2. (S)-Malate + NADP+ <=> Pyruvate + CO2 + NADPH + H+ (R00216, EC 1.1.1.40). Catalysed by malate dehydrogenase (oxaloacetate-decarboxylating)(NADP+): Shewmr7_0460.
  sn-Glycerol 3-phosphate <=> 1-Acyl-sn-glycerol 3-phosphate. sn-Glycerol 3-phosphate + Acyl-CoA <=> 1-Acyl-sn-glycerol 3-phosphate + CoA (R00851, EC 2.3.1.15). Catalysed by glycerol-3-phosphate O-acyltransferase: Shewmr7_3861.
  1-Acyl-sn-glycerol 3-phosphate <=> Phosphatidate. Phosphatidate + CoA <=> 1-Acyl-sn-glycerol 3-phosphate + Acyl-CoA (R02241, EC 2.3.1.51). Catalysed by 1-acyl-sn-glycerol-3-phosphate acyltransferase: Shewmr7_3461.
  (S)-1-Pyrroline-5-carboxylate <=> L-Proline. L-Proline + NAD+ <=> (S)-1-Pyrroline-5-carboxylate + NADH + H+ (R01248, EC 1.5.1.2). Catalysed by pyrroline-5-carboxylate reductase: Shewmr7_1263.
  D-glycero-alpha-D-manno-Heptose 1,7-bisphosphate <=> D-glycero-alpha-D-manno-Heptose 1-phosphate. D-glycero-alpha-D-manno-Heptose 1,7-bisphosphate + H2O <=> D-glycero-alpha-D-manno-Heptose 1-phosphate + Orthophosphate (R09771, EC 3.1.3.83). Catalysed by D-glycero-D-manno-heptose 1,7-bisphosphate phosphatase: Shewmr7_1589.
  3-(Methylthio)propanoyl-CoA <=> 3-(Methylthio)acryloyl-CoA. 3-(Methylthio)propanoyl-CoA + Acceptor <=> 3-(Methylthio)acryloyl-CoA + Reduced acceptor (R11130, EC 1.3.99.41). Catalysed by 3-(methylsulfanyl)propanoyl-CoA dehydrogenase: Shewmr7_2047, Shewmr7_2459.
  Prephenate <=> 3-(4-Hydroxyphenyl)pyruvate. Prephenate + NAD+ <=> 3-(4-Hydroxyphenyl)pyruvate + CO2 + NADH + H+ (R01728, EC 1.3.1.12). Catalysed by chorismate mutase / prephenate dehydrogenase: Shewmr7_2915.
  Prephenate <=> L-Arogenate. Oxaloacetate + L-Arogenate <=> L-Aspartate + Prephenate (R01731, EC 2.6.1.57). Catalysed by aromatic-amino-acid transaminase: Shewmr7_1955.
  alpha-D-Glucose 6-phosphate <=> D-Glucose 1-phosphate. D-Glucose 1-phosphate <=> alpha-D-Glucose 6-phosphate (R00959, EC 5.4.2.2). Catalysed by phosphoglucomutase: Shewmr7_1944.
  L-Arogenate <=> L-Phenylalanine. L-Arogenate <=> L-Phenylalanine + H2O + CO2 (R00691, EC 4.2.1.51). Catalysed by chorismate mutase / prephenate dehydratase: Shewmr7_2910.
  N-Acetyl-D-glucosamine <=> N-Acetyl-D-glucosamine 6-phosphate. ATP + N-Acetyl-D-glucosamine <=> ADP + N-Acetyl-D-glucosamine 6-phosphate (R01201, EC 2.7.1.59). Catalysed by N-acetylglucosamine kinase: Shewmr7_2599.
  L-Ornithine <=> Putrescine. L-Ornithine <=> Putrescine + CO2 (R00670, EC 4.1.1.17). Catalysed by ornithine decarboxylase: Shewmr7_0278, Shewmr7_0445.
  Thiosulfate <=> Tetrathionate. 2 Thiosulfate + 2 Ferricytochrome c <=> Tetrathionate + 2 Ferrocytochrome c (R00029, EC 1.8.2.2). Catalysed by thiosulfate dehydrogenase: Shewmr7_0520.
  Hexadecanoic acid <=> Palmitoyl-CoA. ATP + Hexadecanoic acid + CoA <=> AMP + Palmitoyl-CoA + Diphosphate (R01280, EC 6.2.1.3). Catalysed by long-chain-fatty-acid---CoA ligase: Shewmr7_0076, Shewmr7_0326, Shewmr7_2254, Shewmr7_3139.
